Lysine biosynthesis in an organism or community that the file does not name
Subsystem of SRR9220012.asm1 (Gibbons-Lab/2021_microbiome_course_data), a genome-scale metabolic model of an organism or community that the file does not name. It holds 7 reactions and 5 genes.
The model file names no subsystems; reactions are grouped by the subsystem or pathway that their identifiers have in BiGG, VMH, KEGG or MetaCyc, so a group may be only a fragment of its pathway.

- 2,3-Dihydrodipicolinate + H+ + NADH → NAD+ + 2,3,4,5-Tetrahydrodipicolinate in the cytosol. Dihydrodipicolinate reductase (NADH) reversible (EC 1.3.1.26), encoded by k141_16_207.
- Acetyl-CoA + H2O + 2,3,4,5-Tetrahydrodipicolinate ⇌ CoA + N-Acetyl-L-2-amino-6-oxopimelate in the cytosol. L-2,3,4,5-tetrahydrodipicolinate N2-acetyltransferase (EC 2.3.1.-, 2.3.1.89), encoded by k141_91_58.
- L-Glutamate + N-Acetyl-L-2-amino-6-oxopimelate ⇌ 2-Oxoglutarate + N6-Acetyl-LL-2,6-diaminoheptanedioate in the cytosol. E N-acetyl-L,L-diaminopimelate aminotransferase (EC 2.6.1.-), encoded by k141_26_174.
- Acetyl-CoA + 2-Oxoglutarate + H2O + 2 H+ ⇌ CoA + 2 Hydroxybutane 1 2 4 tricarboxylate C7H7O7 in the cytosol. AACT, encoded by k141_16_250.
- 2 Hydroxybutane 1 2 4 tricarboxylate C7H7O7 ⇌ Homoisocitrate C7H7O7 in the cytosol. HCITI, no gene assigned.
- Homoisocitrate C7H7O7 + NAD+ ⇌ 2 Oxoadipate + CO2 + 3 H+ + NADH in the cytosol. HICITD, encoded by k141_16_250.
- H2O + N6-Acetyl-LL-2,6-diaminoheptanedioate ⇌ LL-2,6-Diaminoheptanedioate + Acetate in the cytosol. N-acetyl-L,L-diaminopimelate deacetylase (EC 3.5.1.47), encoded by k141_23_164.

Genes: k141_16_250, k141_26_174, k141_23_164, k141_16_207, k141_91_58